Cysteine and methionine metabolism in Pelodictyon phaeoclathratiforme (strain DSM 5477 / BU-1)
Subsystem of Path2Models BMID000000141368, a genome-scale metabolic model of Pelodictyon phaeoclathratiforme (strain DSM 5477 / BU-1). It holds 29 reactions and 39 genes.
The model assigns no subsystems; reactions are grouped by the KEGG pathway of their KEGG reaction, so a group may be only a fragment of its pathway. Arrows are two-way because the pipeline did not curate directions.

1. L-serine hydro-lyase (adding homocysteine; L-cystathionine-forming) (MNXR1363_i), EC 4.2.1.22
   H2O + L-cystathionine dizwitterion ⇌ homocysteine zwitterion + L-serine  (intracellular)
   Genes: Ppha_2553 or MetaCyc_GHBF_940_MONOMER or MetaCyc_GHBF_2039_MONOMER
   KEGG R01290

2. 5-Methyltetrahydrofolate:L-homocysteine S-methyltransferase (MNXR3495_i), EC 2.1.1.13, 2.1.1.14
   L-methionine zwitterion + (6S)-5,6,7,8-tetrahydrofolate ⇌ homocysteine zwitterion + 5-methyltetrahydrofolate(2-)  (intracellular)
   Genes: Ppha_2463 or MetaCyc_GHBF_2509_MONOMER
   KEGG R00946

3. S-Adenosyl-L-homocysteine hydrolase (MNXR578_i), EC 3.3.1.1
   S-adenosyl-L-homocysteine + H2O ⇌ homocysteine zwitterion + adenosine  (intracellular)
   Genes: Ppha_2095 or MetaCyc_GHBF_2139_MONOMER
   KEGG R00192

4. O4-succinyl-L-homoserine:hydrogen sulfide S-(3-amino-3-carboxypropyl)transferase (MNXR32404_i), EC 2.5.1.-, 2.5.1.48, 4.2.99.9
   O-succinyl-L-homoserinate(1-) + hydrogen sulfide ⇌ homocysteine zwitterion + succinate(2-)  (intracellular)
   Genes: Ppha_2001 or Ppha_2110
   KEGG R01288

5. O-acetyl-L-homoserine acetate-lyase (L-homocysteine forming) (MNXR14935_i), EC 2.5.1.49
   H(+) + thioredoxin + trioxidosulfanidosulfate(1-) + O-acetyl-L-homoserine zwitterion ⇌ homocysteine zwitterion + thioredoxin disulfide + acetate + HSO(3)(-)  (intracellular)
   Genes: Ppha_2001 or Ppha_2110 or Ppha_0929
   KEGG R02026

6. O3-acetyl-L-serine:hydrogen-sulfide 2-amino-2-carboxyethyltransferase (MNXR30965_i), EC 2.5.1.47, 2.5.1.49, 2.5.1.65, 4.2.99.8
   acetate + L-cysteine zwitterion ⇌ O-acetyl-L-serine zwitterion + hydrogen sulfide  (intracellular)
   Genes: Ppha_0921 or Ppha_2000 or MetaCyc_GHBF_940_MONOMER or MetaCyc_GHBF_2039_MONOMER or MetaCyc_GHBF_2599_MONOMER
   KEGG R00897

7. acetyl-CoA:L-serine O-acetyltransferase (MNXR4808_i), EC 2.3.1.30
   CoA + O-acetyl-L-serine zwitterion ⇌ acetyl-CoA(4-) + L-serine  (intracellular)
   Genes: Ppha_0941 or Ppha_1005 or Ppha_1012 or MetaCyc_GHBF_1024_MONOMER or MetaCyc_GHBF_960_MONOMER
   KEGG R00586

8. Acetyl-CoA:L-homoserine O-acetyltransferase (MNXR3046_i), EC 2.3.1.31
   CoA + O-acetyl-L-homoserine zwitterion ⇌ acetyl-CoA(4-) + L-homoserine zwitterion  (intracellular)
   Genes: Ppha_0930 or MetaCyc_GHBF_949_MONOMER
   KEGG R01776

9. L-Homoserine:NAD+ oxidoreductase (MNXR3044_i), EC 1.1.1.3
   H(+) + NADH(2-) + L-aspartate 4-semialdehyde ⇌ L-homoserine zwitterion + NAD(+)  (intracellular)
   Genes: Ppha_2703
   KEGG R01773

10. L-homoserine:NADP+ oxidoreductase (MNXR3045_i), EC 1.1.1.3
   H(+) + L-aspartate 4-semialdehyde + NADPH ⇌ L-homoserine zwitterion + NADP(+)  (intracellular)
   Genes: Ppha_2703 or MetaCyc_GHBF_2757_MONOMER
   KEGG R01775

11. L-Aspartate-4-semialdehyde:NADP+ oxidoreductase (phosphorylating) (MNXR832_i), EC 1.2.1.11
   H(+) + 4-phosphonato-L-aspartic acid(2-) + NADPH ⇌ L-aspartate 4-semialdehyde + NADP(+) + phosphate  (intracellular)
   Genes: Ppha_2559 or MetaCyc_GHBF_2605_MONOMER
   KEGG R02291

12. O3-Acetyl-L-serine acetate-lyase (adding hydrogen sulfide) (MNXR1354_i), EC 2.5.1.47, 2.5.1.48
   H(+) + S-sulfo-L-cysteine + acetate ⇌ trioxidosulfanidosulfate(1-) + O-acetyl-L-serine zwitterion  (intracellular)
   Genes: MetaCyc_GHBF_940_MONOMER or MetaCyc_GHBF_2039_MONOMER or MetaCyc_GHBF_2599_MONOMER
   KEGG R03132

13. O-acetyl-L-homoserine:hydrogen sulfide S-(3-amino-3-carboxypropyl)transferase (MNXR30666_i), EC 2.5.1.49, 4.2.99.10, 4.2.99.8
   O-acetyl-L-homoserine zwitterion + hydrogen sulfide ⇌ homocysteine zwitterion + acetate  (intracellular)
   Genes: Ppha_0929 or Ppha_2001 or Ppha_2110 or MetaCyc_GHBF_948_MONOMER
   KEGG R01287

14. O-Acetyl-L-homoserine succinate-lyase (adding cysteine) (MNXR3488_i), EC 2.5.1.48, 2.5.1.49, 4.2.99.9
   H(+) + acetate + L-cystathionine dizwitterion ⇌ L-cysteine zwitterion + O-acetyl-L-homoserine zwitterion  (intracellular)
   Genes: Ppha_2001 or Ppha_2110
   KEGG R03217

15. L-cysteine:2-oxoglutarate aminotransferase (MNXR1357_i), EC 2.6.1.1
   2-oxoglutarate + L-cysteine zwitterion ⇌ 3-mercaptopyruvate + glutamate(1-)  (intracellular)
   Genes: Ppha_1193
   KEGG R00896

16. L-Cysteine:2-oxoglutarate aminotransferase (MNXR30967_i), EC 2.6.1.1, 2.6.1.3
   2-oxoglutarate + L-cysteine zwitterion ⇌ 3-mercaptopyruvate + L-glutamate  (intracellular)
   Genes: Ppha_1193
   KEGG R00895

17. L-cysteate:2-oxoglutarate aminotransferase (MNXR31786_i), EC 2.6.1.1
   2-oxoglutarate + L-cysteate(1-) ⇌ 3-sulfonatopyruvate(2-) + L-glutamate  (intracellular)
   Genes: Ppha_1193 or MetaCyc_GHBF_1336_MONOMER
   KEGG R02433

18. 3-sulfino-L-alanine:2-oxoglutarate aminotransferase (MNXR54915_i), EC 2.6.1.-, 2.6.1.1
   2-oxoglutarate + 3-sulfino-L-alanine ⇌ 3-sulfinyl-pyruvate + L-glutamate  (intracellular)
   Genes: Ppha_1193
   KEGG R02619

19. O-Succinyl-L-homoserine succinate-lyase (adding cysteine) (MNXR4843_i), EC 2.5.1.48, 4.2.99.9
   H(+) + succinate(2-) + L-cystathionine dizwitterion ⇌ L-cysteine zwitterion + O-succinyl-L-homoserinate(1-)  (intracellular)
   Genes: Ppha_2001 or Ppha_2110 or MetaCyc_GHBF_2040_MONOMER or MetaCyc_GHBF_2155_MONOMER
   KEGG R03260

20. L-cystathionine cysteine-lyase (deaminating; 2-oxobutanoate-forming) (MNXR1358_i), EC 4.4.1.1
   H2O + L-cystathionine dizwitterion ⇌ NH4(+) + 2-oxobutanoate + L-cysteine zwitterion  (intracellular)
   Genes: MetaCyc_GHBF_2039_MONOMER
   KEGG R01001

21. O-Succinyl-L-homoserine succinate-lyase (deaminating; 2-oxobutanoate-forming) (MNXR4845_i), EC 2.5.1.48, 4.2.99.9
   H(+) + H2O + O-succinyl-L-homoserinate(1-) ⇌ 2 H(+) + NH4(+) + 2-oxobutanoate + succinate(2-)  (intracellular)
   Genes: Ppha_2001 or Ppha_2110 or MetaCyc_GHBF_2040_MONOMER or MetaCyc_GHBF_2155_MONOMER
   KEGG R00999

22. L-cystathionine L-homocysteine-lyase (deaminating; pyruvate-forming) (MNXR1361_i), EC 4.4.1.8
   H2O + L-cystathionine dizwitterion ⇌ homocysteine zwitterion + NH4(+) + pyruvate  (intracellular)
   Genes: MetaCyc_GHBF_2040_MONOMER
   KEGG R01286

23. S-Adenosyl-L-methionine:L-homocysteine S-methyltransferase (MNXR2929_i), EC 2.1.1.-, 2.1.1.10
   H(+) + S-adenosyl-L-homocysteine + L-methionine zwitterion ⇌ homocysteine zwitterion + S-adenosyl-L-methionine  (intracellular)
   Genes: Ppha_2463
   KEGG R00650

24. ATP:L-methionine S-adenosyltransferase (MNXR3487_i), EC 2.5.1.6
   H2O + ATP + L-methionine zwitterion ⇌ diphosphate(3-) + S-adenosyl-L-methionine + phosphate  (intracellular)
   Genes: Ppha_2094 or MetaCyc_GHBF_2138_MONOMER
   KEGG R00177

25. S-Adenosyl-L-methionine:DNA (cytosine-5-)-methyltransferase (MNXR59724_i), EC 2.1.1.37
   H(+) + a DNA 5-methylcytosine + S-adenosyl-L-homocysteine ⇌ DNA-Cytosines + S-adenosyl-L-methionine  (intracellular)
   Genes: Ppha_0676 or Ppha_2869 or MetaCyc_GHBF_690_MONOMER or MetaCyc_GHBF_2922_MONOMER
   KEGG R04858

26. Trimethylaminoacetate:L-homosysteine S-methyltransferase (MNXR949_i), EC 2.1.1.5
   homocysteine zwitterion + betaine ⇌ N,N-dimethylglycine zwitterion + L-methionine zwitterion  (intracellular)
   Genes: Ppha_2463
   KEGG R02821

27. 5-Methyltetrahydropteroyltri-L-glutamate:L-homocysteine S-methyltransferase (MNXR7613_i), EC 2.1.1.14
   homocysteine zwitterion + 5-methyltetrahydropteroyltri-L-glutamate(4-) ⇌ tetrahydropteroyltri-L-glutamate(4-) + L-methionine zwitterion  (intracellular)
   Genes: Ppha_2463
   KEGG R04405

28. ATP:L-aspartate 4-phosphotransferase (MNXR861_i), EC 2.7.2.4
   ATP + L-aspartate(1-) ⇌ 4-phosphonato-L-aspartic acid(2-) + ADP  (intracellular)
   Genes: Ppha_2703 or Ppha_2818 or MetaCyc_GHBF_2871_MONOMER
   KEGG R00480

29. 5-Methylthio-5-deoxy-D-ribose-1-phosphate ketol-isomerase (MNXR3650_i), EC 5.3.1.23
   S-methyl-5-thio-alpha-D-ribose 1-phosphate(2-) ⇌ S-methyl-5-thio-D-ribulose 1-phosphate(2-)  (intracellular)
   Genes: Ppha_2073 or MetaCyc_GHBF_2112_MONOMER
   KEGG R04420

Genes: Ppha_2553, MetaCyc_GHBF_940_MONOMER, MetaCyc_GHBF_2039_MONOMER, Ppha_2703, Ppha_2818, MetaCyc_GHBF_2871_MONOMER, Ppha_2559, MetaCyc_GHBF_2605_MONOMER, MetaCyc_GHBF_2757_MONOMER, Ppha_2073, MetaCyc_GHBF_2112_MONOMER, Ppha_2463, MetaCyc_GHBF_2509_MONOMER, Ppha_2094, MetaCyc_GHBF_2138_MONOMER, Ppha_2095, MetaCyc_GHBF_2139_MONOMER, Ppha_0676, Ppha_2869, MetaCyc_GHBF_690_MONOMER, MetaCyc_GHBF_2922_MONOMER, Ppha_2001, Ppha_2110, Ppha_0921, Ppha_2000, MetaCyc_GHBF_2599_MONOMER, Ppha_0941, Ppha_1005, Ppha_1012, MetaCyc_GHBF_1024_MONOMER, MetaCyc_GHBF_960_MONOMER, Ppha_1193, MetaCyc_GHBF_1336_MONOMER, Ppha_0930, MetaCyc_GHBF_949_MONOMER, MetaCyc_GHBF_2040_MONOMER, MetaCyc_GHBF_2155_MONOMER, Ppha_0929, MetaCyc_GHBF_948_MONOMER